Geraniol degradation in Lacticaseibacillus casei
Subsystem of Lactobacillus casei strain P1 (Tjmoutinho/Lactobacillus), a genome-scale metabolic model of Lacticaseibacillus casei. It holds 3 reactions and 1 gene.
The model file names no subsystems; reactions are grouped by the subsystem or pathway that their identifiers have in BiGG, VMH, KEGG or MetaCyc, so a group may be only a fragment of its pathway.

- H2O + NAD + Geranial <-> NADH + 2 H+ + Geranic acid in the cytosol. rxn07875 (EC 1.2.1.-, 1.2.1.86), encoded by 1582__SBML_DOTiSBML_DOT__peg_._1500.
- H2O + NAD + (R)-(+)-Citronellal <-> NADH + 2 H+ + Citronellate in the cytosol. rxn07876 (EC 1.2.1.-), encoded by 1582__SBML_DOTiSBML_DOT__peg_._1500.
- H2O + NAD + (S)-(-)-Citronellal <-> NADH + 2 H+ + Citronellate in the cytosol. rxn07885 (EC 1.2.1.-), encoded by 1582__SBML_DOTiSBML_DOT__peg_._1500.